One subsystem of 2702.435 (emmamglass/bacterialvaginosis_interactions), a genome-scale metabolic model of Gardnerella vaginalis: 13 reactions and 13 genes.
The model file names no subsystems; reactions are grouped by the subsystem or pathway that their identifiers have in BiGG, VMH, KEGG or MetaCyc, so a group may be only a fragment of its pathway.
Gene identifiers with a prefix, such as vig:BKP57_05100, appear to be sequence matches in KEGG and can belong to other species.

- Chitobiose + H2O <=> 2 N-Acetyl-beta-D-glucosamine in the cytosol. chitobiose N-acetylglucosaminohydrolase (EC 3.2.1.52), encoded by vig:BKP57_05100 or gdj:Gdia_1396 or air:NCTC12972_01135 or acel:acsn021_26320.
- UDP-L-Ara4FN + H+ + Undecaprenylphosphate <=> Undecaprenyl phosphate alpha-L-Ara4FN + UDP in the cytosol. Udp-4-Deoxy-4-Formamido-L-Arabinose:Undecaprenyl-Phosphate 4-Deoxy-4-Formamido-L-Arabinosyltransferase (EC 2.4.2.-, 2.7.8.30), encoded by pmai:CF386_10915.
- NADP + UDP-MurNAc <=> NADPH + H+ + UDP-N-acetylglucosamine enolpyruvate in the cytosol. UDP-N-acetylmuramate:NADP+ oxidoreductase (EC 1.1.1.158, 1.3.1.98), encoded by gvh:HMPREF9231_0227.
- UDP-MurNAc + NAD <=> NADH + H+ + UDP-N-acetylglucosamine enolpyruvate in the cytosol. UDP-N-acetylmuramate:NADP+ oxidoreductase (EC 1.1.1.158, 1.3.1.98), encoded by gvh:HMPREF9231_0227.
- Acetyl-CoA + D-Glucosamine phosphate => N-Acetyl-D-glucosamine 6-phosphate + CoA + H+ in the cytosol. Glucosamine-Phosphate N-Acetyltransferase (EC 2.3.1.4), encoded by taa:NMY3_00921.
- H2O + N-Acetyl-D-glucosamine 6-phosphate <=> Acetate + D-Glucosamine phosphate in the cytosol. N-Acetyl-D-glucosamine-6-phosphate amidohydrolase (EC 3.5.1.25), encoded by gvh:HMPREF9231_0061.
- H2O + D-Glucosamine phosphate <=> NH3 + 6-O-phosphonato-beta-D-fructofuranose in the cytosol. D-Glucosamine-6-Phosphate Aminohydrolase (Ketol Isomerizing) (EC 3.5.99.6), encoded by gvh:HMPREF9231_0060.
- D-Glucosamine phosphate <=> D-Glucosamine1-phosphate in the cytosol. Phosphoglucosamine Mutase (EC 5.4.2.10), encoded by gvh:HMPREF9231_1123.
- D-Glucosamine1-phosphate + Acetyl-CoA => CoA + H+ + N-Acetyl-D-glucosamine1-phosphate in the cytosol. Glucosamine-1-Phosphate N-Acetyltransferase (EC 2.3.1.157), encoded by gvh:HMPREF9231_0599.
- N-Acetyl-D-glucosamine1-phosphate + UTP <=> PPi + UDP-N-acetylglucosamine in the cytosol. Udp-N-Acetylglucosamine Diphosphorylase (EC 2.7.7.23), encoded by gvh:HMPREF9231_0599.
- UDP-N-acetylglucosamine + Phosphoenolpyruvate => UDP-N-acetylglucosamine enolpyruvate + Phosphate in the cytosol. Phosphoenolpyruvate:Udp-N-Acetyl-D-Glucosamine 1-Carboxyvinyl-Transferase (EC 2.5.1.7), encoded by gvh:HMPREF9231_1225.
- UDP-N-acetylglucosamine <=> UDP-N-acetyl-D-mannosamine in the cytosol. UDP-N-acetyl-D-glucosamine 2-epimerase (EC 5.1.3.14), no gene assigned.
- N-Acetyl-D-glucosamine 6-phosphate <=> N-Acetylmannosamine 6-phosphate in the cytosol. N-Acetyl-D-glucosamine 6-phosphate 2-epimerase (EC 5.1.3.9), encoded by gvg:HMPREF0421_20175.

Subsystem: Amino sugar and nucleotide sugar metabolism